Organism: Bos taurus
Category: Metabolite Pathway / Metabolic
Propagated by homology from SMP0039951

Description
A triglyceride (TG, triacylglycerol, TAG, or triacylglyceride) is an ester derived from glycerol and three fatty acids. Triglycerides are the main constituents of body fat in humans and other animals, as well as vegetable fat. They are also present in the blood to enable the bidirectional transference of adipose fat and blood glucose from the liver, and are a major component of human skin oils (Wikipedia). De novo biosynthesis of triglycerides is also known as the phosphatidic acid pathway, and it is mainly associated with the liver and adipose tissue. All membrane-localized enzymes are coloured dark green in the image. First, dihydroxyacetone phosphate (or glycerone phosphate) from glycolysis is used by the cytosolic enzyme glycerol-3-phosphate dehydrogenase [NAD(+)] to synthesize sn-glycerol 3-phosphate. Second, the mitochondrial outer membrane enzyme glycerol-3-phosphate acyltransferase esterifies an acyl-group to the sn-1 position of sn-glycerol 3-phosphate to form 1-acyl-sn-glycerol 3-phosphate (lysophosphatidic acid or LPA). The next three steps are localized to the endoplasmic reticulum membrane. The enzyme 1-acyl-sn-glycerol-3-phosphate acyltransferase converts LPA into phosphatidic acid (1,2-diacyl-sn-glycerol 3-phosphate) by esterifying an acyl-group to the sn-2 position of the glycerol backbone. Next, magnesium-dependent phosphatidate phosphatase catalyzes the conversion of phosphatidic acid into diacylglycerol. Last, the enzyme diacylglycerol O-acyltransferase synthesizes triacylglycerol from diacylglycerol and a fatty acyl-CoA.

Proteins
Glycerol-3-phosphate dehydrogenase [NAD(+)], cytoplasmic (GPD1, Q5EA88); Dihydroxyacetone phosphate acyltransferase (GNPAT, A4IF87); Lipin 1 (LPIN1, E1BPE8); Diacylglycerol O-acyltransferase 1 (DGAT1, Q8MK44); 1-acyl-sn-glycerol-3-phosphate acyltransferase alpha (AGPAT1, Q95JH2)

Metabolites
Coenzyme A; DG(i-20:0/14:0/0:0); Dihydroxyacetone phosphate; Glycerol 3-phosphate; Hydrogen Ion; Isodocosanoyl-CoA; Isoeicosanoyl-CoA; LPA(i-20:0/0:0); NAD; NADH; PA(i-20:0/14:0); Phosphate; TG(i-20:0/14:0/i-22:0); Tetradecanoyl-CoA; Water

Reactions
1. NADH + Dihydroxyacetone phosphate + Hydrogen Ion => NAD + Glycerol 3-phosphate; enzyme: Glycerol-3-phosphate dehydrogenase [NAD(+)], cytoplasmic (GPD1)
2. Isoeicosanoyl-CoA + Glycerol 3-phosphate => Coenzyme A + LPA(i-20:0/0:0); enzyme: Dihydroxyacetone phosphate acyltransferase (GNPAT)
3. Transport: LPA(i-20:0/0:0) [Mitochondrial Outer Membrane] => LPA(i-20:0/0:0) [Endoplasmic Reticulum Membrane]
4. LPA(i-20:0/0:0) + Tetradecanoyl-CoA => Coenzyme A + PA(i-20:0/14:0); enzyme: 1-acyl-sn-glycerol-3-phosphate acyltransferase alpha (AGPAT1)
5. Water + PA(i-20:0/14:0) => DG(i-20:0/14:0/0:0) + Phosphate; enzyme: Lipin 1 (LPIN1)
6. DG(i-20:0/14:0/0:0) + Isodocosanoyl-CoA => Coenzyme A + TG(i-20:0/14:0/i-22:0); enzyme: Diacylglycerol O-acyltransferase 1 (DGAT1)

Linked pathways
Glycolysis via Dihydroxyacetone phosphate

References
PMID 8944226, PMID 16305752, PMID 11860120, PMID 19393038, PMID 11827942, PMID 12077321

Pathway: De Novo Triacylglycerol Biosynthesis TG(i-20:0/14:0/i-22:0) (SMP0111070, PW112113)